Path2Models BMID000000141960: Glycine, serine and threonine metabolism
Organism: Xanthomonas campestris pv. campestris (strain ATCC 33913 / NCPPB 528 / LMG 568)
39 reactions and 69 genes.
The model assigns no subsystems; reactions are grouped by the KEGG pathway of their KEGG reaction, so a group may be only a fragment of its pathway. Arrows are two-way because the pipeline did not curate directions.

1. L-serine hydro-lyase (adding homocysteine; L-cystathionine-forming) (MNXR1363_i), EC 4.2.1.22
   H2O + L-cystathionine dizwitterion <-> homocysteine zwitterion + L-serine  (intracellular)
   Genes: XCC0597 or MetaCyc_GIXZ_579_MONOMER or MetaCyc_GIXZ_597_MONOMER or MetaCyc_GIXZ_3180_MONOMER
   KEGG R01290

2. Trimethylaminoacetate:L-homosysteine S-methyltransferase (MNXR949_i), EC 2.1.1.5
   homocysteine zwitterion + betaine <-> N,N-dimethylglycine zwitterion + L-methionine zwitterion  (intracellular)
   Genes: XCC0318 or XCC1344 or XCC1511 or XCC1512
   KEGG R02821

3. 5,10-Methylenetetrahydrofolate:glycine hydroxymethyltransferase (MNXR2619_i), EC 2.1.2.1
   (6R)-5,10-methylenetetrahydrofolate + H2O + glycine <-> L-serine + (6S)-5,6,7,8-tetrahydrofolate  (intracellular)
   Genes: XCC0690 or XCC2877 or MetaCyc_GIXZ_460_MONOMER or MetaCyc_GIXZ_689_MONOMER
   KEGG R00945

4. L-serine ammonia-lyase (MNXR4812_i), EC 4.2.1.13, 4.3.1.15, 4.3.1.17, 4.3.1.19
   NH4(+) + pyruvate <-> L-serine  (intracellular)
   Genes: XCC2853 or XCC0379 or XCC3326 or MetaCyc_GIXZ_2851_MONOMER
   KEGG R00220

5. CDP-diacylglycerol:L-serine 3-phosphatidyltransferase (MNXR58187_i), EC 2.7.8.8
   H(+) + CMP + 3-sn-phosphatidyl-L-serine <-> a CDP-diacylglycerol + L-serine  (intracellular)
   Genes: XCC0641 or XCC2161 or MetaCyc_GIXZ_641_MONOMER or MetaCyc_GIXZ_2159_MONOMER
   KEGG R01800

6. L-serine hydro-lyase [adding 1-C-(indol-3-yl)glycerol 3-phosphate; L-tryptophan and glyceraldehyde-3-phosphate-forming] (MNXR5139_i), EC 4.2.1.20
   H2O + D-glyceraldehyde 3-phosphate + L-tryptophan zwitterion <-> L-serine + (1S,2R)-1-C-(indol-3-yl)glycerol 3-phosphate(2-)  (intracellular)
   Genes: XCC2541 or XCC2543 or MetaCyc_GIXZ_2539_MONOMER or MetaCyc_GIXZ_2541_MONOMER
   KEGG R02722

7. L-serine hydro-lyase (adding hydrogen sulfide, L-cysteine-forming) (MNXR35532_i), EC 4.2.1.22, 4.4.1.1
   H2O + L-cysteine zwitterion <-> H(+) + L-serine + hydrogen sulfide  (intracellular)
   Genes: XCC0597
   KEGG R00891

8. L-Serine:glyoxylate aminotransferase (MNXR5465_i), EC 2.6.1.45
   L-serine + glyoxylate <-> glycine + 3-hydroxypyruvate  (intracellular)
   Genes: XCC0690 or MetaCyc_GIXZ_283_MONOMER
   KEGG R00588

9. L-Allothreonine acetaldehyde-lyase (MNXR5056_i), EC 4.1.2.48, 4.1.2.49, 4.1.2.5
   glycine + acetaldehyde <-> L-allothreonine zwitterion  (intracellular)
   Genes: XCC0460
   KEGG R06171

10. sarcosine:oxygen oxidoreductase (demethylating) (MNXR4772_i), EC 1.5.3.1
   H2O + sarcosine + dioxygen <-> hydrogen peroxide + glycine + formaldehyde  (intracellular)
   Genes: XCC2413 or MetaCyc_GIXZ_2411_MONOMER
   KEGG R00610

11. sarcosine:electron-transfer flavoprotein oxidoreductase (demethylating) (MNXR59169_i), EC 1.5.8.3
   H2O + Electron-transferring flavoprotein + sarcosine <-> a reduced electron-transfer flavoprotein + glycine + formaldehyde  (intracellular)
   Genes: XCC2413
   KEGG R00611

12. L-threonine acetaldehyde-lyase (glycine-forming) (MNXR5055_i), EC 4.1.2.48, 4.1.2.5
   glycine + acetaldehyde <-> L-threonine zwitterion  (intracellular)
   Genes: XCC0460 or MetaCyc_GIXZ_460_MONOMER
   KEGG R00751

13. L-threonine ammonia-lyase (2-oxobutanoate-forming) (MNXR5058_i), EC 4.3.1.19
   NH4(+) + 2-oxobutanoate <-> L-threonine zwitterion  (intracellular)
   Genes: XCC0379 or XCC3326 or MetaCyc_GIXZ_379_MONOMER or MetaCyc_GIXZ_2851_MONOMER or MetaCyc_GIXZ_3324_MONOMER
   KEGG R00996

14. O-phospho-L-homoserine phosphate-lyase (adding water;L-threonine-forming) (MNXR5064_i), EC 4.2.3.1, 4.2.99.2
   O-phosphonato-L-homoserine(2-) + H2O <-> L-threonine zwitterion + phosphate  (intracellular)
   Genes: XCC1803 or MetaCyc_GIXZ_1801_MONOMER
   KEGG R01466

15. L-threonine:NAD+ oxidoreductase (MNXR5057_i), EC 1.1.1.103
   2 H(+) + NADH(2-) + L-2-amino-3-oxobutanoate <-> L-threonine zwitterion + NAD(+)  (intracellular)
   Genes: XCC0945 or MetaCyc_GIXZ_944_MONOMER
   KEGG R01465

16. p-cumic alcohol:NAD+ oxidoreductase (MNXR946_i), EC 1.2.1.3, 1.2.1.8
   H2O + betaine aldehyde + NAD(+) <-> 2 H(+) + NADH(2-) + betaine  (intracellular)
   Genes: XCC3403 or MetaCyc_GIXZ_3401_MONOMER
   KEGG R02565

17. p-Cumic alcohol:NADP+ oxidoreductase (MNXR947_i), EC 1.2.1.8
   H2O + betaine aldehyde + NADP(+) <-> 2 H(+) + betaine + NADPH  (intracellular)
   Genes: XCC3403
   KEGG R02566

18. 3-Phospho-D-glycerate:NAD+ 2-oxidoreductase (MNXR4184_i), EC 1.1.1.95
   H(+) + NADH(2-) + 3-phospho-hydroxypyruvate <-> 3-phospho-D-glycerate + NAD(+)  (intracellular)
   Genes: XCC0020 or XCC1825 or MetaCyc_GIXZ_20_MONOMER or MetaCyc_GIXZ_1823_MONOMER
   KEGG R01513

19. 2-Phospho-D-glycerate 2,3-phosphomutase (MNXR4195_i), EC 5.4.2.1, 5.4.2.4
   3-phospho-D-glycerate <-> 2-phospho-D-glycerate  (intracellular)
   Genes: XCC0747 or XCC0948 or XCC2712 or MetaCyc_GIXZ_746_MONOMER or MetaCyc_GIXZ_947_MONOMER or MetaCyc_GIXZ_2710_MONOMER
   KEGG R01518

20. ATP:(R)-glycerate 2-phosphotransferase (MNXR2757_i), EC 2.7.1.165, 2.7.1.31
   H(+) + 2-phospho-D-glycerate + ADP <-> D-glycerate + ATP  (intracellular)
   Genes: MetaCyc_GIXZ_4224_MONOMER
   KEGG R08572

21. ATP:(R)-glycerate 3-phosphotransferase (MNXR2756_i), EC 2.7.1.31
   H(+) + 3-phospho-D-glycerate + ADP <-> D-glycerate + ATP  (intracellular)
   Genes: XCC4226 or MetaCyc_GIXZ_4224_MONOMER
   KEGG R01514

22. D-Glycerate:NADP+ 2-oxidoreductase (MNXR3016_i), EC 1.1.1.79, 1.1.1.81, 1.1.1.92
   H(+) + 3-hydroxypyruvate + NADPH <-> D-glycerate + NADP(+)  (intracellular)
   KEGG R01392

23. L-Aspartate-4-semialdehyde:NADP+ oxidoreductase (phosphorylating) (MNXR832_i), EC 1.2.1.11
   H(+) + 4-phosphonato-L-aspartic acid(2-) + NADPH <-> L-aspartate 4-semialdehyde + NADP(+) + phosphate  (intracellular)
   Genes: XCC2549 or MetaCyc_GIXZ_2547_MONOMER
   KEGG R02291

24. L-Homoserine:NAD+ oxidoreductase (MNXR3044_i), EC 1.1.1.3
   H(+) + NADH(2-) + L-aspartate 4-semialdehyde <-> L-homoserine zwitterion + NAD(+)  (intracellular)
   Genes: XCC1800 or XCC2855
   KEGG R01773

25. ATP:L-homoserine O-phosphotransferase (MNXR3047_i), EC 2.7.1.39
   H(+) + O-phosphonato-L-homoserine(2-) + ADP <-> ATP + L-homoserine zwitterion  (intracellular)
   Genes: XCC1801 or MetaCyc_GIXZ_1799_MONOMER
   KEGG R01771

26. L-homoserine:NADP+ oxidoreductase (MNXR3045_i), EC 1.1.1.3
   H(+) + L-aspartate 4-semialdehyde + NADPH <-> L-homoserine zwitterion + NADP(+)  (intracellular)
   Genes: XCC1800 or XCC2855 or MetaCyc_GIXZ_1798_MONOMER or MetaCyc_GIXZ_2853_MONOMER
   KEGG R01775

27. R08558 (MNXR18214_i), EC 1.1.1.-, 1.1.1.1
   H(+) + betaine aldehyde + NADPH <-> NADP(+) + choline  (intracellular)
   Genes: XCC3404
   KEGG R08558

28. choline:acceptor 1-oxidoreductase (MNXR56289_i), EC 1.1.99.1
   choline + an oxidized electron acceptor <-> AH2 + betaine aldehyde  (intracellular)
   Genes: XCC3404 or MetaCyc_GIXZ_3402_MONOMER
   KEGG R01025

29. R08557 (MNXR1151_i), EC 1.1.1.-, 1.1.1.1, 1.1.99.1
   H(+) + NADH(2-) + betaine aldehyde <-> NAD(+) + choline  (intracellular)
   Genes: XCC3404
   KEGG R08557

30. dihydrolipoylprotein:NAD+ oxidoreductase (MNXR2572_i), EC 1.8.1.4
   H(+) + NADH(2-) + lipoylprotein <-> dihydrolipoylprotein + NAD(+)  (intracellular)
   Genes: XCC0544 or XCC1485
   KEGG R03815

31. S-aminomethyldihydrolipoylprotein:(6S)-tetrahydrofolate aminomethyltransferase (ammonia-forming) (MNXR55550_i), EC 2.1.2.10
   NH4(+) + dihydrolipoylprotein + (6R)-5,10-methylenetetrahydrofolate <-> (6S)-5,6,7,8-tetrahydrofolate + S(8)-aminomethyldihydrolipoylprotein  (intracellular)
   Genes: XCC2877 or XCC0690
   KEGG R04125

32. glycine:lipoylprotein oxidoreductase (decarboxylating and acceptor-aminomethylating) (MNXR55549_i), EC 1.4.4.2
   CO(2) + S(8)-aminomethyldihydrolipoylprotein <-> glycine + lipoylprotein  (intracellular)
   Genes: XCC1112
   KEGG R03425

33. Acetyl-CoA:glycine C-acetyltransferase (MNXR2743_i), EC 2.3.1.29, 2.3.1.37
   H(+) + CoA + L-2-amino-3-oxobutanoate <-> acetyl-CoA(4-) + glycine  (intracellular)
   Genes: XCC0939 or MetaCyc_GIXZ_938_MONOMER
   KEGG R00371

34. L-Serine:pyruvate aminotransferase (MNXR4896_i), EC 2.6.1.51
   pyruvate + L-serine <-> L-alanine zwitterion + 3-hydroxypyruvate  (intracellular)
   Genes: MetaCyc_GIXZ_283_MONOMER
   KEGG R00585

35. O-phospho-L-serine phosphohydrolase (MNXR4486_i), EC 3.1.3.2, 3.1.3.26, 3.1.3.3, 3.1.3.8
   H2O + O-phospho-L-serine <-> L-serine + phosphate  (intracellular)
   KEGG R00582

36. L-cystathionine cysteine-lyase (deaminating; 2-oxobutanoate-forming) (MNXR1358_i), EC 4.4.1.1
   H2O + L-cystathionine dizwitterion <-> NH4(+) + 2-oxobutanoate + L-cysteine zwitterion  (intracellular)
   Genes: XCC0598 or MetaCyc_GIXZ_3180_MONOMER
   KEGG R01001

37. aminoacetone:oxygen oxidoreductase(deaminating) (MNXR314_i), EC 1.4.3.21, 1.4.3.4
   NH4(+) + hydrogen peroxide + methylglyoxal <-> ammonioacetone + H2O + dioxygen  (intracellular)
   Genes: XCC3278
   KEGG R02529

38. ATP:L-aspartate 4-phosphotransferase (MNXR861_i), EC 2.7.2.4
   ATP + L-aspartate(1-) <-> 4-phosphonato-L-aspartic acid(2-) + ADP  (intracellular)
   Genes: XCC1800 or XCC2741 or MetaCyc_GIXZ_1798_MONOMER or MetaCyc_GIXZ_2739_MONOMER
   KEGG R00480

39. 3-Phosphoserine:2-oxoglutarate aminotransferase (MNXR32268_i), EC 2.6.1.52
   2-oxoglutarate + O-phospho-L-serine <-> 3-phospho-hydroxypyruvate + L-glutamate  (intracellular)
   Genes: XCC1589 or MetaCyc_GIXZ_1587_MONOMER
   KEGG R04173

Genes: XCC0747, XCC0948, XCC2712, MetaCyc_GIXZ_746_MONOMER, MetaCyc_GIXZ_947_MONOMER, MetaCyc_GIXZ_2710_MONOMER, XCC3404, MetaCyc_GIXZ_3402_MONOMER, XCC3403, MetaCyc_GIXZ_3401_MONOMER, XCC4226, MetaCyc_GIXZ_4224_MONOMER, XCC0020, XCC1825, MetaCyc_GIXZ_20_MONOMER, MetaCyc_GIXZ_1823_MONOMER, XCC0597, MetaCyc_GIXZ_579_MONOMER, MetaCyc_GIXZ_597_MONOMER, MetaCyc_GIXZ_3180_MONOMER, XCC0598, XCC0460, XCC1800, XCC2741, MetaCyc_GIXZ_1798_MONOMER, MetaCyc_GIXZ_2739_MONOMER, XCC1589, MetaCyc_GIXZ_1587_MONOMER, XCC2413, MetaCyc_GIXZ_2411_MONOMER, XCC0690, XCC2877, MetaCyc_GIXZ_460_MONOMER, MetaCyc_GIXZ_689_MONOMER, XCC0379, XCC3326, MetaCyc_GIXZ_379_MONOMER, MetaCyc_GIXZ_2851_MONOMER, MetaCyc_GIXZ_3324_MONOMER, XCC1803, MetaCyc_GIXZ_1801_MONOMER, XCC0945, MetaCyc_GIXZ_944_MONOMER, XCC0939, MetaCyc_GIXZ_938_MONOMER, XCC2549, MetaCyc_GIXZ_2547_MONOMER, XCC2853, XCC1801, MetaCyc_GIXZ_1799_MONOMER, XCC1112, XCC2855, MetaCyc_GIXZ_2853_MONOMER, XCC3278, XCC0544, XCC1485, XCC0641, XCC2161, MetaCyc_GIXZ_641_MONOMER, MetaCyc_GIXZ_2159_MONOMER, XCC2541, XCC2543, MetaCyc_GIXZ_2539_MONOMER, MetaCyc_GIXZ_2541_MONOMER, XCC0318, XCC1344, XCC1511, XCC1512, MetaCyc_GIXZ_283_MONOMER